One subsystem of Path2Models BMID000000142351, a genome-scale metabolic model of Chlamydia psittaci 02DC15: 9 reactions and 5 genes.
The model assigns no subsystems; reactions are grouped by the KEGG pathway of their KEGG reaction, so a group may be only a fragment of its pathway. Arrows are two-way because the pipeline did not curate directions.

1. ATP:FMN adenylyltransferase, EC 2.7.7.2
   H(+) + ATP + flavin mononucleotide ⇌ diphosphate(3-) + FAD  (intracellular)
   Genes: CPS0B_0505

2. GTP 7,8-8,9-dihydrolase (diphosphate-forming), EC 3.5.4.25
   3 H2O + GTP ⇌ 2 H(+) + diphosphate(3-) + formate + 2,5-diamino-4-hydroxy-6-(5-phosphonatoribosylamino)pyrimidine(3-)  (intracellular)
   Genes: CPS0B_0958

3. 2,5-Diamino-6-hydroxy-4-(5-phosphoribosylamino)-pyrimidine 2-aminohydrolase, EC 3.5.4.26
   H(+) + H2O + 2,5-diamino-4-hydroxy-6-(5-phosphonatoribosylamino)pyrimidine(3-) ⇌ NH4(+) + 5-amino-6-(5-phospho-D-ribosylamino)uracil  (intracellular)
   Genes: CPS0B_0959

4. 5-amino-6-(5-phosphoribitylamino)uracil:NADP+ 1'-oxidoreductase, EC 1.1.1.193
   H(+) + 5-amino-6-(5-phospho-D-ribosylamino)uracil + NADPH ⇌ 5-amino-6-(5-phospho-D-ribitylamino)uracil + NADP(+)  (intracellular)
   Genes: CPS0B_0959

5. D-ribulose 5-phosphate formate-lyase (L-3,4-dihydroxybutan-2-one 4-phosphate-forming), EC 4.1.99.12
   H(+) + 1-deoxy-L-glycero-tetrulose 4-phosphate + formate ⇌ D-ribulose 5-phosphate(2-)  (intracellular)
   Genes: CPS0B_0958

6. ATP:riboflavin 5'-phosphotransferase, EC 2.7.1.26
   H(+) + flavin mononucleotide + ADP ⇌ riboflavin + ATP  (intracellular)
   Genes: CPS0B_0505

7. 6,7-Dimethyl-8-(1-D-ribityl)lumazine:6,7-dimethyl-8-(1-D-ribityl)lumazine 2,3-butanediyltransferase, EC 2.5.1.9
   H(+) + riboflavin + 5-amino-6-(D-ribitylamino)uracil ⇌ H(+) + 2 6,7-dimethyl-8-(1-D-ribityl)lumazine  (intracellular)
   Genes: CPS0B_0241

8. 5-amino-6-(D-ribitylamino)uracil butanedionetransferase, EC 2.5.1.78, 2.5.1.9
   H(+) + 6,7-dimethyl-8-(1-D-ribityl)lumazine + 2 H2O + phosphate ⇌ H(+) + 1-deoxy-L-glycero-tetrulose 4-phosphate + 5-amino-6-(D-ribitylamino)uracil  (intracellular)
   Genes: CPS0B_0957

9. CTP:riboflavin 5'-phosphotransferase, EC 2.7.1.161
   H(+) + CDP + flavin mononucleotide ⇌ riboflavin + CTP(3-)  (intracellular)
   Genes: CPS0B_0505

Subsystem: Riboflavin metabolism